Cardiolipin Biosynthesis CL(i-13:0/i-12:0/i-18:0/a-17:0)[rac] (SMP0376778)

Organism: Homo sapiens
Category: Metabolite Pathway / Metabolic

Description:
Cardiolipin (CL) is an important component of the inner mitochondrial membrane where it constitutes about 20% of the total lipid composition. It is essential for the optimal function of numerous enzymes that are involved in mitochondrial energy metabolism (Wikipedia). Cardiolipin biosynthesis occurs mainly in the mitochondria, but there also exists an alternative synthesis route for CDP-diacylglycerol that takes place in the endoplasmic reticulum. This second route may supplement this pathway. All membrane-localized enzymes are coloured dark green in the image. First, dihydroxyacetone phosphate (or glycerone phosphate) from glycolysis is used by the cytosolic enzyme glycerol-3-phosphate dehydrogenase [NAD(+)] to synthesize sn-glycerol 3-phosphate. Second, the mitochondrial outer membrane enzyme glycerol-3-phosphate acyltransferase esterifies an acyl-group to the sn-1 position of sn-glycerol 3-phosphate to form 1-acyl-sn-glycerol 3-phosphate (lysophosphatidic acid or LPA). Third, the enzyme 1-acyl-sn-glycerol-3-phosphate acyltransferase converts LPA into phosphatidic acid (PA or 1,2-diacyl-sn-glycerol 3-phosphate) by esterifying an acyl-group to the sn-2 position of the glycerol backbone. PA is then transferred to the inner mitochondrial membrane to continue cardiolipin synthesis. Fourth, magnesium-dependent phosphatidate cytidylyltransferase catalyzes the conversion of PA into CDP-diacylglycerol. Fifth, CDP-diacylglycerol--glycerol-3-phosphate 3-phosphatidyltransferase synthesizes phosphatidylglycerophosphate (PGP). Sixth, phosphatidylglycerophosphatase and protein-tyrosine phosphatase dephosphorylates PGP to form phosphatidylglycerol (PG). Last, cardiolipin synthase catalyzes the synthesis of cardiolipin by transferring a phosphatidyl group from a second CDP-diacylglycerol to PG. It requires a divalent metal cation cofactor.

Reactions among these elements:
1. Dihydroxyacetone phosphate + NADH => Glycerol 3-phosphate + NAD; enzyme: Glycerol-3-phosphate dehydrogenase [NAD(+)], cytoplasmic (GPD1)
2. Isotridecanoyl-CoA + Glycerol 3-phosphate => Coenzyme A + LysoPA(i-13:0/0:0); enzyme: Glycerol-3-phosphate acyltransferase (GPAM)
3. LysoPA(i-13:0/0:0) + Isododecanoyl-CoA => PA(i-13:0/i-12:0) + Coenzyme A; enzyme: 1-Acyl-sn-glycerol-3-phosphate acyltransferase epsilon (AGPAT5)
4. Cytidine triphosphate + PA(i-13:0/i-12:0) => Pyrophosphate + CDP-DG(i-13:0/i-12:0); enzyme: Phosphatidate cytidylyltransferase 2 (CDS2)
5. CDP-DG(i-13:0/i-12:0) + Glycerol 3-phosphate => PGP(i-13:0/i-12:0) + Cytidine monophosphate; enzyme: CDP-diacylglycerol--glycerol-3-phosphate 3-phosphatidyltransferase, mitochondrial (PGS1)

Proteins:
Glycerol-3-phosphate dehydrogenase [NAD(+)], cytoplasmic (GPD1, P21695); 1-Acyl-sn-glycerol-3-phosphate acyltransferase epsilon (AGPAT5, Q9NUQ2); Phosphatidate cytidylyltransferase 2 (CDS2, O95674); CDP-diacylglycerol--glycerol-3-phosphate 3-phosphatidyltransferase, mitochondrial (PGS1, Q32NB8); Phosphatidylglycerophosphatase and protein-tyrosine phosphatase 1 (PTPMT1, Q8WUK0); Cardiolipin synthase (CRLS1, Q9UJA2); Glycerol-3-phosphate acyltransferase

Genes in the diagram:
GPAM

Metabolites:
CDP-DG(i-13:0/i-12:0); CDP-DG(i-18:0/a-17:0); Coenzyme A; Cytidine monophosphate; Cytidine triphosphate; Dihydroxyacetone phosphate; Glycerol 3-phosphate; Hydrogen Ion; Isododecanoyl-CoA; Isotridecanoyl-CoA; LysoPA(i-13:0/0:0); NAD; NADH; PA(i-13:0/i-12:0); PG(16:0/16:0); PGP(i-13:0/i-12:0); Phosphate; Pyrophosphate; Water

References:
PMID 16678169, PMID 21173190, PMID 22409430, PMID 16460752, PMID 24549054, PMID 7772607, PMID 14702039, PMID 17974005